Sphingolipid metabolism in Levilactobacillus brevis
Subsystem of Lactobacillus brevis strain 15f (Tjmoutinho/Lactobacillus), a genome-scale metabolic model of Levilactobacillus brevis. It holds 4 reactions and 4 genes.
The model file names no subsystems; reactions are grouped by the subsystem or pathway that their identifiers have in BiGG, VMH, KEGG or MetaCyc, so a group may be only a fragment of its pathway.

reaction | equation | compartment | EC | gene rule | PMID
beta-D-Galactosyl-1,4-beta-D-glucosylceramide galactohydrolase | H2O + LacCer ⇌ Galactose + Glucocerebroside | cytosol | 3.2.1.23 | 1580__SBML_DOT9SBML_DOT__peg_._977 | -
beta-D-Galactosyl-1,4-beta-D-glucosylceramide galactohydrolase | H2O + LacCer ⇌ beta D-Galactose + Glucocerebroside | cytosol | 3.2.1.23 | 1580__SBML_DOT9SBML_DOT__peg_._977 | -
Sphingomyelin cholinephosphohydrolase | H2O + Sphingomyelin ⇌ H+ + Ceramide + Phosphocholine | cytosol | 3.1.4.12 | 1580__SBML_DOT9SBML_DOT__peg_._703 | -
Acylneuraminyl hydrolase | Neu5Ac + Cerebroside ⇌ H2O + GM4 | cytosol | 3.2.1.18 | 1580__SBML_DOT9SBML_DOT__peg_._1021 or 1580__SBML_DOT9SBML_DOT__peg_._979 | -